Nucleotide Salvage Pathway in Collinsella stercoris DSM 13279
Subsystem of EMBL GEMs Collinsella stercoris DSM 13279, a genome-scale metabolic model of Collinsella stercoris DSM 13279. It holds 75 reactions and 35 genes.
The model file names no subsystems; reactions are grouped by the subsystem or pathway that their identifiers have in BiGG, VMH, KEGG or MetaCyc, so a group may be only a fragment of its pathway.

reaction | equation | compartment | EC | gene rule | PMID
ADK1: Adenylate kinase | AMP + ATP <=> 2 ADP | cytosol | 2.7.4.3 | NQ498_RS06990 [WP_006720332_1] | -
ADK3: Adentylate kinase (GTP) | AMP + GTP <=> ADP + GDP | cytosol | 2.7.4.4 | NQ498_RS06990 [WP_006720332_1] or gmk [WP_006721468_1] | -
ADNK1: Adenosine kinase | Adenosine + ATP => ADP + AMP + H+ | cytosol | 2.7.1.74 | NQ498_RS06990 [WP_006720332_1] | -
AP4AS: Ap4A synthetase | 2 ATP + H+ => P1,P4-Bis(5'-adenosyl) tetraphosphate + Diphosphate | cytosol | 2.7.7 | lysS [WP_006720912_1] | -
AP4AH: Ap4A hydrolase | P1,P4-Bis(5'-adenosyl) tetraphosphate + H2O => 2 ADP + 2 H+ | cytosol | 3.6.1.41 | - | -
ATPHs: ATP amine hydrolysis (spontaneous) | ATP + H+ + H2O => ITP + Ammonium | cytosol | 3.5.4.18 | none (spontaneous) | -
ADK4: Adentylate kinase (ITP) | AMP + ITP <=> ADP + IDP | cytosol | - | NQ498_RS06990 [WP_006720332_1] | -
NTP10: Nucleoside-triphosphatase (ITP) | H2O + ITP => H+ + IDP + Phosphate | cytosol | 3.6.1.5 | WP_083784148.1 | -
NTPP9: Nucleoside triphosphate pyrophosphorylase (itp) | H2O + ITP => H+ + IMP + Diphosphate | cytosol | 3.6.1.8 | mazG [WP_006720568_1] or rdgB [WP_050754968_1] | -
CYTD: Cytidine deaminase | Cytidine + H+ + H2O => Ammonium + Uridine | cytosol | 3.5.4.5 | NQ498_RS05025 [WP_006719720_1] | -
PYNP2r: Pyrimidine-nucleoside phosphorylase (uracil) | Phosphate + Uridine <=> Alpha-D-Ribose 1-phosphate + Uracil | cytosol | 2.4.2.3 | WP_040360603.1 | -
PUNP1: Purine-nucleoside phosphorylase (Adenosine) | Adenosine + Phosphate <=> Adenine + Alpha-D-Ribose 1-phosphate | cytosol | 2.4.2.1 | deoD [WP_006719731_1] or NQ498_RS05610 [WP_006720010_1] | -
ADD: Adenine deaminase | Adenine + H+ + H2O => Hypoxanthine + Ammonium | cytosol | 3.5.4.2 | WP_006720353.1 | -
HXPRT: Hypoxanthine phosphoribosyltransferase (Hypoxanthine) | Hypoxanthine + 5-Phospho-alpha-D-ribose 1-diphosphate => IMP + Diphosphate | cytosol | 2.4.2.8 | hpt [WP_006719488_1] | -
PUNP5: Purine-nucleoside phosphorylase (Inosine) | Inosine + Phosphate <=> Hypoxanthine + Alpha-D-Ribose 1-phosphate | cytosol | 2.4.2.15 | NQ498_RS05610 [WP_006720010_1] | -
PUNP6: Purine-nucleoside phosphorylase (Deoxyinosine) | Deoxyinosine + Phosphate <=> 2-Deoxy-D-ribose 1-phosphate + Hypoxanthine | cytosol | 2.4.2.4 | NQ498_RS05610 [WP_006720010_1] | -
DURIPP: Deoxyuridine phosphorylase | Deoxyuridine + Phosphate <=> 2-Deoxy-D-ribose 1-phosphate + Uracil | cytosol | 2.4.2.4 | deoD [WP_006719731_1] or NQ498_RS05610 [WP_006720010_1] or WP_040360603.1 | -
PUNP2: Purine-nucleoside phosphorylase (Deoxyadenosine) | Deoxyadenosine + Phosphate <=> 2-Deoxy-D-ribose 1-phosphate + Adenine | cytosol | 2.4.2.1 | deoD [WP_006719731_1] or NQ498_RS05610 [WP_006720010_1] | -
PUNP4: Purine-nucleoside phosphorylase (Deoxyguanosine) | Deoxyguanosine + Phosphate <=> 2-Deoxy-D-ribose 1-phosphate + Guanine | cytosol | 2.4.2.4 | NQ498_RS05610 [WP_006720010_1] | -
TMDPP: Thymidine phosphorylase | Phosphate + Thymidine <=> 2-Deoxy-D-ribose 1-phosphate + Thymine | cytosol | 2.4.2.4 | WP_040360603.1 | -
GUAPRT: Guanine phosphoribosyltransferase | Guanine + 5-Phospho-alpha-D-ribose 1-diphosphate => GMP + Diphosphate | cytosol | 2.4.2.8 | hpt [WP_006719488_1] or NQ498_RS08585 [WP_006721210_1] | -
GK1: Guanylate kinase (GMP:ATP) | ATP + GMP <=> ADP + GDP | cytosol | 2.7.4.8 | gmk [WP_006721468_1] | -
PUNP3: Purine-nucleoside phosphorylase (Guanosine) | Guanosine + Phosphate <=> Guanine + Alpha-D-Ribose 1-phosphate | cytosol | 2.4.2.15 | NQ498_RS05610 [WP_006720010_1] | -
PUNP7: Purine-nucleoside phosphorylase (Xanthosine) | Phosphate + Xanthosine <=> Alpha-D-Ribose 1-phosphate + Xanthine | cytosol | 2.4.2.1 | NQ498_RS05610 [WP_006720010_1] | -
XPPT: Xanthine phosphoribosyltransferase | 5-Phospho-alpha-D-ribose 1-diphosphate + Xanthine => Diphosphate + Xanthosine 5'-phosphate | cytosol | 2.4.2.8 | NQ498_RS10110 [WP_040361354_1] | -
ADPT: Adenine phosphoribosyltransferase | Adenine + 5-Phospho-alpha-D-ribose 1-diphosphate => AMP + Diphosphate | cytosol | 2.4.2.8 | NQ498_RS08585 [WP_006721210_1] | -
UPPRT: Uracil phosphoribosyltransferase | 5-Phospho-alpha-D-ribose 1-diphosphate + Uracil => Diphosphate + UMP | cytosol | 2.4.2.9 | WP_006721476.1 or upp [WP_040361687_1] | -
UMPK: UMP kinase | ATP + UMP <=> ADP + UDP | cytosol | 2.7.4.4 | cmk [WP_006721227_1] or pyrH [WP_040361234_1] | -
CYTK1: Cytidylate kinase (CMP) | ATP + CMP <=> ADP + CDP | cytosol | 2.7.4.25 | cmk [WP_006721227_1] or pyrH [WP_040361234_1] | -
NDPK3: Nucleoside-diphosphate kinase (ATP:CDP) | ATP + CDP <=> ADP + CTP | cytosol | 2.7.4.6 | ndk [WP_006720410_1] | -
NTP5: Nucleoside-triphosphatase (CTP) | CTP + H2O => CDP + H+ + Phosphate | cytosol | 3.6.1.5 | WP_083784148.1 | -
RNDR3: Ribonucleoside-diphosphate reductase (CDP) | CDP + Reduced thioredoxin => DCDP + H2O + Oxidized thioredoxin | cytosol | 1.17.4.1 | trxA [WP_006720619_1] or (NQ498_RS02325 [WP_006720649_1] and WP_083784214.1) | -
CYTK2: Cytidylate kinase (dCMP) | ATP + DCMP <=> ADP + DCDP | cytosol | 2.7.4.25 | cmk [WP_006721227_1] or pyrH [WP_040361234_1] | -
NDPK7: Nucleoside-diphosphate kinase (ATP:dCDP) | ATP + DCDP <=> ADP + DCTP | cytosol | 2.7.4.6 | ndk [WP_006720410_1] | -
NTPP3: Nucleoside triphosphate pyrophosphorylase (dctp) | DCTP + H2O => DCMP + H+ + Diphosphate | cytosol | 3.6.1.65 | mazG [WP_006720568_1] | -
NTPP4: Nucleoside triphosphate pyrophosphorylase (ctp) | CTP + H2O => CMP + H+ + Diphosphate | cytosol | 3.6.1.8 | mazG [WP_006720568_1] | -
RNTR3: Ribonucleoside triphosphate reductase  CTP | CTP + Reduced thioredoxin => DCTP + H2O + Oxidized thioredoxin | cytosol | 1.17.4.2 | nrdD [WP_006722099_1] | -
DCYTD: Deoxycytidine deaminase | Deoxycytidine + H+ + H2O => Deoxyuridine + Ammonium | cytosol | 3.5.4.5 | NQ498_RS05025 [WP_006719720_1] | -
DGUNC: Diguanylate cyclase | 2 GTP => 2 Diphosphate + Cyclic diguanosine monophosphate | cytosol | - | NQ498_RS01565 [WP_006720804_1] or NQ498_RS04235 [WP_006721685_1] or NQ498_RS03155 [WP_006721758_1] or NQ498_RS03560 [WP_006721845_1] | -
GTPH1: GTP diphosphohydrolase | GTP + 2 H2O => GMP + 2 H+ + 2 Phosphate | cytosol | 3.6.1.5 | WP_006720992.1 | -
GTPHs: GTP amine hydrolysis (spontaneous) | GTP + H+ + H2O => Ammonium + XTP | cytosol | - | none (spontaneous) | -
NTPP11: Nucleoside triphosphate pyrophosphorylase (xtp) | H2O + XTP => H+ + Diphosphate + Xanthosine 5'-phosphate | cytosol | 3.6.1.66 | rdgB [WP_050754968_1] | -
INSH: Inosine hydrolase | H2O + Inosine => Hypoxanthine + D-Ribose | cytosol | 3.2.2.8 | NQ498_RS04990 [WP_040360480_1] | -
LDGUNPD: Linear diguanylate phosphodiesterase | H2O + 5-Phosphoguanylyl(3->5)guanosine => 2 GMP + H+ | cytosol | - | - | -
NDPK1: Nucleoside-diphosphate kinase (ATP:GDP) | ATP + GDP <=> ADP + GTP | cytosol | 2.7.4.6 | ndk [WP_006720410_1] | -
NDPK2: Nucleoside-diphosphate kinase (ATP:UDP) | ATP + UDP <=> ADP + UTP | cytosol | 2.7.4.6 | ndk [WP_006720410_1] | -
NTPP8: Nucleoside triphosphate pyrophosphorylase (utp) | H2O + UTP => H+ + Diphosphate + UMP | cytosol | 3.6.1.8 | mazG [WP_006720568_1] | -
RNTR4: Ribonucleoside triphosphate reductase  UTP | Reduced thioredoxin + UTP => DUTP + H2O + Oxidized thioredoxin | cytosol | 1.17.4.2 | nrdD [WP_006722099_1] | -
DUTPDP: DUTP diphosphatase | DUTP + H2O => DUMP + H+ + Diphosphate | cytosol | 3.6.1.23 | mazG [WP_006720568_1] or dut [WP_006721203_1] or dut [WP_006721798_1] | -
TMDS: Thymidylate synthase | DUMP + 5,10-Methylenetetrahydrofolate => 7,8-Dihydrofolate + DTMP | cytosol | 2.1.1.45 | thyA [WP_006721261_1] | -
DTMPK: DTMP kinase | ATP + DTMP <=> ADP + DTDP | cytosol | 2.7.4.9 | tmk [WP_006719994_1] | -
NDPK4: Nucleoside-diphosphate kinase (ATP:dTDP) | ATP + DTDP <=> ADP + DTTP | cytosol | 2.7.4.6 | ndk [WP_006720410_1] | -
NTPP7: Nucleoside triphosphate pyrophosphorylase (dttp) | DTTP + H2O => DTMP + H+ + Diphosphate | cytosol | 3.6.1.19 | mazG [WP_006720568_1] | -
URIDK2r: Uridylate kinase (dUMP) | ATP + DUMP <=> ADP + DUDP | cytosol | 2.7.4.9 | cmk [WP_006721227_1] or pyrH [WP_040361234_1] | -
NDPK6: Nucleoside-diphosphate kinase (ATP:dUDP) | ATP + DUDP <=> ADP + DUTP | cytosol | 2.7.4.6 | ndk [WP_006720410_1] | -
NNATr: Nicotinate-nucleotide adenylyltransferase | ATP + H+ + Nicotinate D-ribonucleotide <=> Deamino-NAD+ + Diphosphate | cytosol | 2.7.7.18 | nadD [WP_006721169_1] | -
NTP3: Nucleoside-triphosphatase (GTP) | GTP + H2O => GDP + H+ + Phosphate | cytosol | 3.6.5.6 | WP_083784148.1 | -
NTPP2: Nucleoside triphosphate pyrophosphorylase (gtp) | GTP + H2O => GMP + H+ + Diphosphate | cytosol | 3.6.1.8 | mazG [WP_006720568_1] | -
NTPP6: Nucleoside triphosphate pyrophosphorylase (atp) | ATP + H2O => AMP + H+ + Diphosphate | cytosol | 3.6.1.8 | mazG [WP_006720568_1] | -
RNDR1: Ribonucleoside-diphosphate reductase (ADP) | ADP + Reduced thioredoxin => DADP + H2O + Oxidized thioredoxin | cytosol | 1.17.4.1 | trxA [WP_006720619_1] or (NQ498_RS02325 [WP_006720649_1] and WP_083784214.1) | -
DADK: Deoxyadenylate kinase | ATP + DAMP <=> ADP + DADP | cytosol | 2.7.4.3 | NQ498_RS06990 [WP_006720332_1] or WP_006721343.1 | -
NDPK8: Nucleoside-diphosphate kinase (ATP:dADP) | ATP + DADP <=> ADP + DATP | cytosol | 2.7.4.6 | ndk [WP_006720410_1] | -
DATPHs: DATP amine hydrolysis (spontaneous) | DATP + H+ + H2O => DITP + Ammonium | cytosol | - | none (spontaneous) | -
NTPP10: Nucleoside triphosphate pyrophosphorylase (ditp) | DITP + H2O => DIMP + H+ + Diphosphate | cytosol | 3.6.1.66 | mazG [WP_006720568_1] or rdgB [WP_050754968_1] | -
NTD12: 5'-nucleotidase (dIMP) | DIMP + H2O => Deoxyinosine + Phosphate | cytosol | - | - | -
NTPP5: Nucleoside triphosphate pyrophosphorylase (datp) | DATP + H2O => DAMP + H+ + Diphosphate | cytosol | 3.6.1.19 | mazG [WP_006720568_1] | -
RNDR2: Ribonucleoside-diphosphate reductase (GDP) | GDP + Reduced thioredoxin => DGDP + H2O + Oxidized thioredoxin | cytosol | 1.17.4.1 | trxA [WP_006720619_1] or (NQ498_RS02325 [WP_006720649_1] and WP_083784214.1) | -
DGK1: Deoxyguanylate kinase (dGMP:ATP) | ATP + DGMP <=> ADP + DGDP | cytosol | 2.7.4.8 | gmk [WP_006721468_1] | -
NDPK5: Nucleoside-diphosphate kinase (ATP:dGDP) | ATP + DGDP <=> ADP + DGTP | cytosol | 2.7.4.6 | ndk [WP_006720410_1] | -
NTPP1: Nucleoside triphosphate pyrophosphorylase (dgtp) | DGTP + H2O => DGMP + H+ + Diphosphate | cytosol | 3.6.1.19 | mazG [WP_006720568_1] | -
NTPTP1: Nucleoside triphosphate tripolyhydrolase | DGTP + H2O => Deoxyguanosine + Inorganic triphosphate | cytosol | 3.1.5.1 | WP_040361568.1 | -
RNDR4: Ribonucleoside-diphosphate reductase (UDP) | Reduced thioredoxin + UDP => DUDP + H2O + Oxidized thioredoxin | cytosol | 1.17.4.1 | trxA [WP_006720619_1] or (NQ498_RS02325 [WP_006720649_1] and WP_083784214.1) | -
RNTR1: Ribonucleoside triphosphate reductase  ATP | ATP + Reduced thioredoxin => DATP + H2O + Oxidized thioredoxin | cytosol | 1.17.4.2 | nrdD [WP_006722099_1] | -
RNTR2: Ribonucleoside triphosphate reductase  GTP | GTP + Reduced thioredoxin => DGTP + H2O + Oxidized thioredoxin | cytosol | 1.17.4.2 | nrdD [WP_006722099_1] | -
XTSNH: Xanthosine hydrolase | H2O + Xanthosine => D-Ribose + Xanthine | cytosol | 3.2.2.1 | NQ498_RS04990 [WP_040360480_1] | -

Genes: WP_006720353.1, NQ498_RS06990, gmk, NQ498_RS08585, lysS, NQ498_RS05025, cmk, pyrH, WP_006721343.1, NQ498_RS01565, NQ498_RS04235, NQ498_RS03155, NQ498_RS03560, tmk, deoD, NQ498_RS05610, WP_040360603.1, mazG, dut, WP_006720992.1, hpt, NQ498_RS04990, ndk, nadD, WP_083784148.1, rdgB, WP_040361568.1, trxA, NQ498_RS02325, WP_083784214.1, nrdD, thyA, WP_006721476.1, upp, NQ498_RS10110